# Cardiolipin Biosynthesis CL(18:0/18:0/20:1(13Z)/20:1(13Z)) (SMP0081291, PW082307)

Organism: Arabidopsis thaliana
Category: Metabolite Pathway / Metabolic

## Summary
Cardiolipin (CL) is an important component of the inner mitochondrial membrane, and it is essential for the optimal function of numerous enzymes that are involved in mitochondrial energy metabolism (Wikipedia). Cardiolipin biosynthesis occurs mainly in the mitochondria. All membrane-localized enzymes are coloured dark green in the image. First, dihydroxyacetone phosphate (or glycerone phosphate) from glycolysis is used by the chloroplastic enzyme glycerol-3-phosphate dehydrogenase [NAD(+)] to synthesize sn-glycerol 3-phosphate. Second, the mitochondrial enzyme glycerol-3-phosphate acyltransferase esterifies an acyl-group to the sn-1 position of sn-glycerol 3-phosphate to form 1-acyl-sn-glycerol 3-phosphate (lysophosphatidic acid or LPA). Third, the enzyme 1-acyl-sn-glycerol-3-phosphate acyltransferase converts LPA into phosphatidic acid (PA or 1,2-diacyl-sn-glycerol 3-phosphate) by esterifying an acyl-group to the sn-2 position of the glycerol backbone. PA is then transferred to the inner mitochondrial membrane to continue cardiolipin synthesis. Fourth, magnesium-dependent phosphatidate cytidylyltransferase catalyzes the conversion of PA into CDP-diacylglycerol. Fifth, CDP-diacylglycerol--glycerol-3-phosphate 3-phosphatidyltransferase synthesizes phosphatidylglycerophosphate (PGP). Sixth, phosphatidylglycerophosphatase and protein-tyrosine phosphatase dephosphorylates PGP to form phosphatidylglycerol (PG). Last, cardiolipin synthase catalyzes the synthesis of cardiolipin by transferring a phosphatidyl group from a second CDP-diacylglycerol to PG. It requires a divalent metal cation cofactor.

## Proteins
Cardiolipin synthase (CMP-forming), mitochondrial (CLS, Q93YW7); Phosphatidate cytidylyltransferase 1 (CDS1, O04928); 1-acyl-sn-glycerol-3-phosphate acyltransferase 3 (LPAT3, Q9SYC8); Putative dual specificity protein phosphatase DSP8 (AT2G35680, Q9ZQP1); glycerol-3-phosphate acyltransferase 1 (GPAT1, Q9SHJ5); CDP-diacylglycerol--glycerol-3-phosphate 3-phosphatidyltransferase 1, chloroplastic (PGP1, O80952); Glycerol-3-phosphate dehydrogenase [NAD(+)] 1, chloroplastic (DHAPRD, Q9SCX9)

## Metabolites
CDP-DG(18:0/18:0); CDP-DG(20:1(13Z)/20:1(13Z)); CL(18:0/18:0/20:1(13Z)/20:1(13Z)); Coenzyme A; Cytidine monophosphate; Cytidine triphosphate; Dihydroxyacetone phosphate; Glycerol 3-phosphate; Hydrogen Ion; LPA(18:0/0:0); NAD; NADH; PA(18:0/18:0); PG(18:0/18:0); PGP(18:0/18:0); Phosphate; Pyrophosphate; Stearoyl-CoA; Water

## Reactions
1. NADH + Dihydroxyacetone phosphate + Hydrogen Ion => NAD + Glycerol 3-phosphate; enzyme: Glycerol-3-phosphate dehydrogenase [NAD(+)], chloroplastic (DHAPRD)
2. Stearoyl-CoA + Glycerol 3-phosphate => Coenzyme A + LPA(18:0/0:0); enzyme: glycerol-3-phosphate acyltransferase 1 (GPAT1)
3. Stearoyl-CoA + LPA(18:0/0:0) => Coenzyme A + PA(18:0/18:0); enzyme: 1-acyl-sn-glycerol-3-phosphate acyltransferase 3 (LPAT3)
4. Transport: PA(18:0/18:0) [Mitochondrial Outer Membrane] => PA(18:0/18:0) [Mitochondrial Inner Membrane]
5. Cytidine triphosphate + PA(18:0/18:0) => Pyrophosphate + CDP-DG(18:0/18:0); enzyme: Phosphatidate cytidylyltransferase 1 (CDS1); EC 2.7.7.41
6. CDP-DG(18:0/18:0) + Glycerol 3-phosphate => Cytidine monophosphate + PGP(18:0/18:0); enzyme: CDP-diacylglycerol--glycerol-3-phosphate 3-phosphatidyltransferase 1, chloroplastic (PGP1); EC 2.7.8.5
7. Water + PGP(18:0/18:0) => PG(18:0/18:0) + Phosphate; enzyme: Putative dual specificity protein phosphatase DSP8 (AT2G35680)
8. PG(18:0/18:0) + CDP-DG(20:1(13Z)/20:1(13Z)) => Cytidine monophosphate + CL(18:0/18:0/20:1(13Z)/20:1(13Z)); enzyme: Cardiolipin synthase (CMP-forming), mitochondrial (CLS)

## Linked pathways
Glycolysis via Dihydroxyacetone phosphate

## References
PMID 22409430, PMID 22303259, PMID 9628582, PMID 27862469, PMID 14593172, PMID 12897259, PMID 11130712, PMID 14993207, PMID 9085581, PMID 12068104, PMID 10617197